filtered-Reactions.tbl (DriesClose/Validation-PaRMMoSaHN): NAD(P)/NADPH interconversion
Organism: an organism or community that the file does not name
20 reactions and 5 genes.

- ATP + NAD → H+ + ADP + NADP in the cytosol. ATP:NAD+ 2'-phosphotransferase (EC 2.7.1.23), encoded by EABAIN_02040.
- ATP + NADH → H+ + ADP + NADPH in the cytosol. ATP:NADH 2'-phosphotransferase (EC 2.7.1.86, 2.7.1.96), encoded by EABAIN_02040.
- H+ + NADH + Menaquinone 7 → NAD + mql7 in the cytosol. quinone reductase (EC 7.1.1.2, 1.6.5.3), encoded by EABAIN_00225 or EABAIN_01915.
- H+ + NADH + Q → NAD + QH2 in the cytosol. NADH:ubiquinone oxidoreductase (EC 7.1.1.2, 1.6.5.3), encoded by EABAIN_01915 or EABAIN_04430 or EABAIN_04435.
- 5 H+ [cytosol] + NADH [cytosol] + Ubiquinone-8 [cytosol] ⇌ NAD [cytosol] + 4 H+ [extracellular space] + Ubiquinol-8 [cytosol]. NADH dehydrogenase (ubiquinone-8 & 3 protons) (periplasm) (EC 7.1.1.2, 1.6.5.3), encoded by EABAIN_01915.
- H+ + NADH + Ubiquinone-8 → NAD + Ubiquinol-8 in the cytosol. dihydronicotinamide adenine dinucleotide-coenzyme Q reductase (EC 7.1.1.2, 1.6.5.3), encoded by EABAIN_01915.
- H+ + NADH + Ubiquinone-6 → NAD + Ubiquinol-6 in the cytosol. Complex I dehydrogenase (EC 7.1.1.2, 1.6.5.3), encoded by EABAIN_01915.
- NAD + GTP → H+ + NADP + GDP in the cytosol. NAD kinase (GTP) (EC 2.7.1.23), encoded by EABAIN_02040.
- NAD + dATP → H+ + NADP + dADP in the cytosol. NAD kinase (dATP) (EC 2.7.1.23), encoded by EABAIN_02040.
- NAD + dGTP → H+ + NADP + dGDP in the cytosol. NAD kinase (dGTP) (EC 2.7.1.23), encoded by EABAIN_02040.
- NAD + dCTP → H+ + NADP + dCDP in the cytosol. NAD kinase (dCTP) (EC 2.7.1.23), encoded by EABAIN_02040.
- NAD + TTP → H+ + NADP + dTDP in the cytosol. NAD kinase (dTTP) (EC 2.7.1.23), encoded by EABAIN_02040.
- 5 H+ [cytosol] + NADH [cytosol] + Menaquinone 7 [cytosol] → NAD [cytosol] + 4 H+ [extracellular space] + mql7 [cytosol]. NADH dehydrogenase (menaquinone-7 & 4 protons) (EC 7.1.1.2, 1.6.5.3), encoded by EABAIN_01915.
- 5 H+ [cytosol] + NADH [cytosol] + methylmenaquinone 7 [cytosol] ⇌ NAD [cytosol] + 4 H+ [extracellular space] + methymenaquinol 7 [cytosol]. NADH dehydrogenase (methylmenaquinone-7 & 4 protons) (EC 7.1.1.2, 1.6.5.3), encoded by EABAIN_01915.
- H+ + NADH + Menaquinone 8 → NAD + Menaquinol 8 in the cytosol. NADH dehydrogenase (menaquinone-8 & 0 protons) (EC 7.1.1.2, 1.6.5.3), encoded by EABAIN_01915.
- NAD [cytosol] + 3 H+ [extracellular space] + Menaquinol 8 [cytosol] → 4 H+ [cytosol] + NADH [cytosol] + Menaquinone 8 [cytosol]. NADH dehydrogenase (menaquinone-8 & 3 protons) (periplasm) (EC 7.1.1.2, 1.6.5.3), encoded by EABAIN_01915.
- 3 H+ [cytosol] + NADH [cytosol] + Menaquinone 8 [cytosol] → NAD [cytosol] + 2 H+ [extracellular space] + Menaquinol 8 [cytosol]. NADH dehydrogenase (menaquinone-8 & 2 protons) (EC 7.1.1.2, 1.6.5.3), encoded by EABAIN_01915.
- NAD [cytosol] + 3 H+ [extracellular space] + 2-Demethylmenaquinol 8 [cytosol] → 4 H+ [cytosol] + NADH [cytosol] + 2-Demethylmenaquinone 8 [cytosol]. NADH dehydrogenase (demethylmenaquinone-8 & 3 protons) (periplasm) (EC 7.1.1.2, 1.6.5.3), encoded by EABAIN_01915.
- H+ + NADH + 2-Demethylmenaquinone 8 → NAD + 2-Demethylmenaquinol 8 in the cytosol. quinone reductase (EC 7.1.1.2, 1.6.5.3), encoded by EABAIN_00225 or EABAIN_01915.
- 3.8 H+ [cytosol] + NADH [cytosol] + 2-Demethylmenaquinone 8 [cytosol] → NAD [cytosol] + 2.8 H+ [extracellular space] + 2-Demethylmenaquinol 8 [cytosol]. NADH dehydrogenase (demethylmenaquinone-8 & 2.8 protons) (EC 7.1.1.2, 1.6.5.3), encoded by EABAIN_01915.